AGORA2 Escherichia coli KTE42: Methionine and cysteine metabolism
Organism: Escherichia coli KTE42
31 reactions and 40 genes.

reaction | equation | compartment | EC | gene rule | PMID
homoserine O-succinyltransferase | L-homoserine + Succinyl-CoA → CoA + O-Succinyl-L-homoserine | cytosol | 2.3.1.46 | 1169359.3.319.peg | -
O-succinylhomoserine lyase reversible | L-cysteine + O-Succinyl-L-homoserine ⇌ L-cystathionine + H+ + Succinate | cytosol | 4.2.99.9 | WP_001295694.1 or WGE_RS21125 | -
cystathionine b-lyase | L-cystathionine + H2O → L-homocysteine + Ammonium + Pyruvate | cytosol | 4.4.1.8 | 1169359.3.3881_18.peg | -
Adenosylhomocysteinase | S-Adenosyl-L-homocysteine + H2O ⇌ Adenosine + L-homocysteine | cytosol | 3.3.1.1 | WP_000891621.1 | -
Cystathionine Beta-Synthase | L-homocysteine + L-serine → L-cystathionine + H2O | cytosol | 4.2.1.22 | 1169359.3.3262_5.peg or 1169359.3.3270_7.peg | -
homocysteine S-methyltransferase | S-Adenosyl-L-methionine + L-homocysteine → S-Adenosyl-L-homocysteine + H+ + L-methionine | cytosol | 2.1.1.10 | 1169359.3.1055.peg | -
Methyltransferase | 5 Methyltetrahydropteroyltri L glutamate + S-Adenosyl-L-homocysteine + H+ ⇌ S-Adenosyl-L-methionine + Tetrahydropteroyltri L glutamate | cytosol | 2.1.1.- | WP_000153907.1 or WGE_RS00125 | -
S-adenosyl-L-methionine:(S)-coclaurine-N-methyltransferase | S-Adenosyl-L-methionine + (S)-Coclaurine ⇌ S-Adenosyl-L-homocysteine + H+ + (S)-N-Methylcoclaurine | cytosol | - | WP_001286597.1 or WGE_RS11500 | -
S-adenosylhomocysteine nucleosidase reversible | S-Adenosyl-L-homocysteine + H2O ⇌ Adenine + S-Ribosyl-L-homocysteine | cytosol | 3.2.2.9 | WGE_RS18050 and WGE_RS18050 | -
S-ribosylhomocysteine cleavage enzyme | S-Ribosyl-L-homocysteine → 4,5-dihydroxy-2,3-pentanedione + L-homocysteine | cytosol | 4.4.1.21 | WGE_RS05880 or WP_001130211.1 | -
Homocysteine Methyltransferase | L-homocysteine + S-Methyl-L-methionine → H+ + 2 L-methionine | cytosol | 2.1.1.10 | WGE_RS17305 or WP_000081352.1 | -
Methionine Adenosyltransferase | ATP + H2O + L-methionine → S-Adenosyl-L-methionine + phosphate + Diphosphate | cytosol | 2.5.1.6 | WGE_RS04515 | -
S-adenosyl-L-methionine:S-adenosyl-L-methionine 3-amino-3-carboxypropyltransferase | 3 S-Adenosyl-L-methionine ⇌ 3 5-Methylthioadenosine + 4 H+ + Nicotianamine | cytosol | - | WGE_RS07020 | -
methionine g lyase | H2O + L-methionine → 2-Oxobutanoate + Methanethiol + Ammonium | cytosol | 4.4.1.11 | WGE_RS09315 | -
O-succinylhomoserine lyase (elimination), reversible | H2O + O-Succinyl-L-homoserine ⇌ 2-Oxobutanoate + H+ + Ammonium + Succinate | cytosol | 4.2.99.9 | WGE_RS21125 or WP_001295694.1 | -
L-methionine methanethiol-lyase | L-methionine ⇌ 2-Aminobut-2-enoate + Methanethiol | cytosol | - | WGE_RS09315 | -
L-methionine-S-oxide reductase, reversible | L-Methionine Sulfoxide + Reduced thioredoxin ⇌ H2O + L-methionine + Oxidized thioredoxin | cytosol | 1.8.4.13, 1.8.4.14 | WGE_RS19675 | -
cysteine synthase (Thiosulfate) | O-Acetyl-L-serine + Reduced thioredoxin + thiosulfate(2-) ⇌ Acetate + L-cysteine + H+ + Sulfite + Oxidized thioredoxin | cytosol | 2.5.1.47 | WGE_RS07020 | -
Cysteine Desulfhydrase | L-cysteine + H2O → Hydrogen sulfide + Ammonium + Pyruvate | cytosol | 4.4.1.1 | WGE_RS04130 | -
cysteine synthase | O-Acetyl-L-serine + Hydrogen sulfide → Acetate + L-cysteine + H+ | cytosol | 2.5.1.47 | 1169359.3.3262_5.peg or 1169359.3.3270_7.peg | -
O-Acetyl-L-homoserine succinate-lyase (adding cysteine) | O-Acetyl-L-homoserine + L-cysteine → Acetate + L-cystathionine + H+ | cytosol | 2.5.1.48 | 1169359.3.247.peg | -
3-sulfolactate bisulfite-lyase | 3-Sulfolactate ⇌ H+ + Pyruvate + Sulfite | cytosol | - | WGE_RS10690 or WP_001237796.1 | -
3-Mercaptopyruvate:Cyanide Sulfurtransferase | 3-mercaptopyruvate + Sulfite → Pyruvate + thiosulfate(2-) | cytosol | 2.8.1.2 | WP_000951213.1 or WGE_RS14900 | -
Methionine Synthase | 5-Methyltetrahydrofolate + L-homocysteine → H+ + L-methionine + 5,6,7,8-Tetrahydrofolate | cytosol | 2.1.1.13 | 1169359.3.325.peg | -
5 methyltetrahydropteroyltriglutamate homocysteine S methyltransferase | 5 Methyltetrahydropteroyltri L glutamate + L-homocysteine → L-methionine + Tetrahydropteroyltri L glutamate | cytosol | 2.1.1.14 | 1169359.3.4718_18.peg | -
3-Mercaptolactate:NAD+ Oxidoreductase | 3-Mercaptolactate + NAD+ ⇌ H+ + 3-mercaptopyruvate + NADH | cytosol | 1.1.1.27 | WGE_RS01215 | -
3-Mercaptopyruvate Sulfurtransferase | hydrogen cyanide + 3-mercaptopyruvate → H+ + Pyruvate + thiocyanate | cytosol | 2.8.1.2 | WP_000951213.1 or WGE_RS14900 | -
RE3009C | Phosphoadenosine phosphosulfate + Reduced thioredoxin → 2 H+ + adenosine 3,5-bismonophosphate(4-) + Sulfite + Oxidized thioredoxin | cytosol | - | (unknown gene and WGE_RS05500) or (WP_000526503.1 or WP_000213028.1) | -
Serine acetyltransferase (EC 2.3.1.30) | Acetyl-CoA + L-serine → O-Acetyl-L-serine + CoA | cytosol | 2.3.1.30 | 1169359.3.1147_4.peg or 1169359.3.4503_1.peg | -
2-keto-4-methylthiobutyrate transamination | 2-keto-4-methylthiobutyrate + L-glutamate → 2-Oxoglutarate + L-methionine | cytosol | 2.6.1.5, 2.6.1.57 | WGE_RS15715 | -
L-Serine Ammonia-Lyase Ec:4.3.1.17 | L-serine → Ammonium + Pyruvate | cytosol | 4.3.1.17 | WP_000624298.1 or ((WGE_RS05325 or WGE_RS03640 or WGE_RS09885) and (WGE_RS03640 or WGE_RS05325 or WGE_RS09885)) | -

Genes: WP_000153907.1, WGE_RS00125, WP_000891621.1, WGE_RS18050, WP_001286597.1, WGE_RS11500, WGE_RS07020, WGE_RS04130, 1169359.3.3262_5.peg, 1169359.3.3270_7.peg, 1169359.3.3881_18.peg, 1169359.3.1055.peg, WGE_RS17305, WP_000081352.1, WP_000951213.1, WGE_RS14900, 1169359.3.319.peg, WGE_RS01215, WGE_RS04515, 1169359.3.247.peg, WGE_RS09315, 1169359.3.325.peg, WGE_RS19675, 1169359.3.4718_18.peg, WGE_RS05500, WP_000526503.1, WP_000213028.1, WGE_RS05880, WP_001130211.1, 1169359.3.1147_4.peg, 1169359.3.4503_1.peg, WP_001295694.1, WGE_RS21125, WGE_RS10690, WP_001237796.1, WGE_RS15715, WP_000624298.1, WGE_RS05325, WGE_RS03640, WGE_RS09885